One subsystem of SRR9205836.asm1 (Gibbons-Lab/2021_microbiome_course_data), a genome-scale metabolic model of an organism or community that the file does not name: 17 reactions and 23 genes.
The model file names no subsystems; reactions are grouped by the subsystem or pathway that their identifiers have in BiGG, VMH, KEGG or MetaCyc, so a group may be only a fragment of its pathway.

- Aminoacetone + H+ + NADH ⇌ 1-Aminopropan-2-ol + NAD+ in the cytosol. Aminopropanol dehydrogenase reversible (EC 1.1.1.75, 2.3.1.37), no gene assigned.
- L-Aspartate + ATP ⇌ 4-Phospho-L-aspartate + ADP in the cytosol. Aspartate kinase (EC 2.7.2.4), encoded by k141_18_128 or k141_44_371 or k141_44_404.
- L-Aspartate 4-semialdehyde + NADP+ + Phosphate ⇌ 4-Phospho-L-aspartate + H+ + NADPH in the cytosol. Aspartate-semialdehyde dehydrogenase (EC 1.2.1.11), encoded by k141_44_256.
- L-Allo-threonine + NADP+ ⇌ L-2-Amino-3-oxobutanoate + H+ + NADPH in the cytosol. L-allo-threonine dehydrogenase (EC 1.1.1.381), encoded by k141_27_98.
- L-Homoserine + NADP+ ⇌ L-Aspartate 4-semialdehyde + H+ + NADPH in the cytosol. Homoserine dehydrogenase (NADPH) (EC 1.1.1.3), encoded by k141_44_404.
- L-Aspartate 4-semialdehyde + Pyruvate → 2,3-Dihydrodipicolinate + 2 H2O + H+ in the cytosol. Dihydrodipicolinate synthase, encoded by k141_41_713.
- 2,3-Dihydrodipicolinate + H+ + NADPH → NADP+ + 2,3,4,5-Tetrahydrodipicolinate in the cytosol. Dihydrodipicolinate reductase (NADPH) (EC 1.3.1.26), encoded by k141_44_21.
- H2O + Succinyl-CoA + 2,3,4,5-Tetrahydrodipicolinate → CoA + N-Succinyl-2-L-amino-6-oxoheptanedioate in the cytosol. Tetrahydrodipicolinate succinylase (EC 2.3.1.117), encoded by k141_19_27 or k141_8_155.
- 2-Oxoglutarate + N-Succinyl-LL-2,6-diaminoheptanedioate ⇌ L-Glutamate + N-Succinyl-2-L-amino-6-oxoheptanedioate in the cytosol. Succinyldiaminopimelate transaminase (EC 2.6.1.17), encoded by k141_18_263 or k141_41_283 or k141_44_329 or k141_44_391 or k141_51_15 or k141_60_435.
- H2O + L-Threonine O-3-phosphate → Phosphate + L-Threonine in the periplasm. Phospho-L-threonine phosphatase (periplasmic) (EC 3.1.3), encoded by k141_61_8.
- H2O + N-Succinyl-LL-2,6-diaminoheptanedioate → LL-2,6-Diaminoheptanedioate + Succinate in the cytosol. Succinyl-diaminopimelate desuccinylase (EC 3.5.1.18), encoded by k141_60_327.
- LL-2,6-Diaminoheptanedioate ⇌ Meso-2,6-Diaminoheptanedioate in the cytosol. Diaminopimelate epimerase (EC 5.1.1.7), encoded by k141_8_87.
- Meso-2,6-Diaminoheptanedioate + H+ → CO2 + L-Lysine in the cytosol. Diaminopimelate decarboxylase (EC 4.1.1.20), encoded by k141_18_127.
- H+ + L-Lysine → 1,5-Diaminopentane + CO2 in the cytosol. Lysine decarboxylase (EC 4.1.1.18), encoded by k141_24_18.
- L-Allo-threonine → Acetaldehyde + Glycine in the cytosol. L-allo-Threonine Aldolase, encoded by k141_41_500 or k141_43_37.
- H2O + O-Phospho-L-homoserine → Phosphate + L-Threonine in the cytosol. Threonine synthase (EC 4.2.3.1), encoded by k141_44_406.
- L-Threonine → Acetaldehyde + Glycine in the cytosol. Threonine aldolase (EC 4.1.2.48, 4.1.2.5), encoded by k141_41_500 or k141_43_37.

Genes: k141_44_256, k141_18_128, k141_44_371, k141_44_404, k141_27_98, k141_18_127, k141_8_87, k141_44_21, k141_41_713, k141_24_18, k141_61_8, k141_60_327, k141_18_263, k141_41_283, k141_44_329, k141_44_391, k141_51_15, k141_60_435, k141_19_27, k141_8_155, k141_41_500, k141_43_37, k141_44_406

Subsystem: Threonine and Lysine Metabolism